One subsystem of filtered-Reactions.tbl (DriesClose/Validation-PaRMMoSaHN), a genome-scale metabolic model of an organism or community that the file does not name: 5 reactions and 5 genes.

1. 5-aminolevulinate hydro-lyase (adding 5-aminolevulinate and cyclizing; porphobilinogen-forming), EC 4.2.1.24
   2 5-Aminolevulinate → H+ + 2 H2O + Porphobilinogen  (cytosol)
   Genes: OCPOBL_05745
   KEGG R00036; MetaNetX MNXR103095

2. porphobilinogen:(4-[2-carboxyethyl]-3-[carboxymethyl]pyrrol-2-yl)methyltransferase (hydrolysing), EC 2.5.1.61, 4.3.1.8
   H2O + 4 Porphobilinogen → 4 NH3 + Hydroxymethylbilane  (cytosol)
   Genes: OCPOBL_05735 or OCPOBL_05740
   KEGG R00084; MetaNetX MNXR100658

3. Hydroxymethylbilane hydro-lyase(cyclizing), EC 4.2.1.75
   Hydroxymethylbilane ⇌ H2O + UroporphyrinogenIII  (cytosol)
   Genes: OCPOBL_05740
   KEGG R03165; MetaNetX MNXR105139

4. (S)-4-Amino-5-oxopentanoate 4,5-aminomutase, EC 5.4.3.8
   5-Aminolevulinate ⇌ L-Glutamate1-semialdehyde  (cytosol)
   Genes: OCPOBL_05750
   KEGG R02272; MetaNetX MNXR99850

5. L-Glutamate:tRNA(Glu) ligase (AMP-forming), EC 6.1.1.17
   ATP + L-Glutamate + tRNA-Glu → H+ + AMP + PPi + L-Glutamyl-tRNA-Glu  (cytosol)
   Genes: OCPOBL_03455
   KEGG R05578; MetaNetX MNXR100295

Subsystem: tetrapyrrole biosynthesis I (from glutamate)